Sulfur metabolism in Kocuria rhizophila DC2201 DC2201 NBRC 103217
Subsystem of EMBL GEMs Kocuria rhizophila DC2201 DC2201 NBRC 103217, a genome-scale metabolic model of Kocuria rhizophila DC2201 DC2201 NBRC 103217. It holds 4 reactions and 4 genes.
The model file names no subsystems; reactions are grouped by the subsystem or pathway that their identifiers have in BiGG, VMH, KEGG or MetaCyc, so a group may be only a fragment of its pathway.

- Reduced FMN + O2 + Taurine -> Aminoacetaldehyde + FMN + H+ + H2O + Sulfite in the cytosol. FMNH2 dependent monooxygenase, encoded by WP_012397230.1.
- Aminoacetaldehyde + H2O + NAD+ -> Glycine + 2 H+ + NADH in the cytosol. Aminoacetaldehyde oxidation, encoded by WP_012398757.1.
- H2O + Bimane conjugated mycothiol (mtb) -> 1D-myo-inositol 2-deoxy-D-glucopyranoside + Acetyl-cystine-bimane in the cytosol. MSHAMID, encoded by WP_041297681.1.
- Acetyl-CoA + Cys-1D-myo-inositol 2-deoxy-D-glucopyranoside -> CoA + Mycothiol (reduced) in the cytosol. Mycothiol synthase, encoded by WP_012397644.1.

Genes: WP_012398757.1, WP_012397230.1, WP_041297681.1, WP_012397644.1